Transport reactions in Homo sapiens (part 6 of 21)
Subsystem of blankName (saracardoso/Metabolic_Models), a genome-scale metabolic model of Homo sapiens. It holds 4034 reactions and 586 genes.

818. MAR05885
   asparagine [extracellular] + histidine [cytosol] + Na+ [extracellular] -> asparagine [cytosol] + histidine [extracellular] + Na+ [cytosol]
   Genes: SLC7A6
   Evidence: PMID 14770309, 14770310

819. MAR05966
   asparagine [cytosol] + histidine [extracellular] -> asparagine [extracellular] + histidine [cytosol]
   Genes: SLC7A9 and SLC7A6 and SLC3A1
   Evidence: PMID 14770309, 14770310

820. MAR05886
   asparagine [extracellular] + citrulline [cytosol] + Na+ [extracellular] -> asparagine [cytosol] + citrulline [extracellular] + Na+ [cytosol]
   Genes: SLC7A6
   Evidence: PMID 14770309, 14770310

821. MAR05982
   asparagine [cytosol] + citrulline [extracellular] -> asparagine [extracellular] + citrulline [cytosol]
   Genes: SLC7A9 and SLC7A6 and SLC3A1
   Evidence: PMID 14770309, 14770310

822. MAR06382
   asparagine [extracellular] + H+ [cytosol] + Na+ [extracellular] -> asparagine [cytosol] + H+ [extracellular] + Na+ [cytosol]
   Genes: SLC38A5 or SLC38A1 or SLC38A2 or SLC38A4 or SLC6A14
   Evidence: PMID 12845534 Closed in the default model.

823. MAR05096
   asparagine [cytosol] -> asparagine [mitochondria]
   Evidence: PMID 11452978 Closed in the default model.

824. Transport of L-Asparagine by Atb0 Transporter (MAR06865)
   asparagine [extracellular] + chloride [extracellular] + 2 Na+ [extracellular] -> asparagine [cytosol] + chloride [cytosol] + 2 Na+ [cytosol]
   Genes: SLC6A14
   Evidence: PMID 18195088 Closed in the default model.

825. Asparagine Transport by B0At3 (MAR09872)
   asparagine [extracellular] + chloride [extracellular] + Na+ [extracellular] -> asparagine [cytosol] + chloride [cytosol] + Na+ [cytosol]
   Genes: CLTRN and SLC6A18 Closed in the default model.

826. MAR04849
   citrulline [cytosol] -> citrulline [extracellular]
   Genes: SLC7A2
   Evidence: PMID 14770310, 11004451, 15465786, 16082501, 17466261, 7718542, 10049700, 10072483, 10391915, 10574970, 11311135, 11389679, 11557028, 11564694, 11742812, 11827462, 12117417, 12824232, 14574404, 7690540, 9751058, 9759917, 12883891, 16288981, 1904693, 4424190, 6432599, 9868191 Closed in the default model.

827. MAR04995
   citrulline [extracellular] + H+ [extracellular] + ornithine [cytosol] -> citrulline [cytosol] + H+ [cytosol] + ornithine [extracellular]
   Evidence: PMID 14770309, 14770310 Closed in the default model.

828. MAR05581
   citrulline [cytosol] + lysine [extracellular] <-> citrulline [extracellular] + lysine [cytosol]
   Genes: SLC7A6 or SLC7A5
   Evidence: PMID 14770309, 14770310

829. MAR05586
   citrulline [cytosol] + histidine [extracellular] <-> citrulline [extracellular] + histidine [cytosol]
   Genes: SLC7A6 or SLC7A5
   Evidence: PMID 14770309, 14770310

830. MAR05971
   citrulline [extracellular] + glycine [cytosol] -> citrulline [cytosol] + glycine [extracellular]
   Genes: SLC7A9 and SLC7A6 and SLC3A1
   Evidence: PMID 14770309, 14770310

831. MAR05831
   citrulline [cytosol] + glycine [extracellular] + Na+ [extracellular] -> citrulline [extracellular] + glycine [cytosol] + Na+ [cytosol]
   Genes: SLC7A6
   Evidence: PMID 14770309, 14770310

832. MAR05973
   citrulline [extracellular] + glutamine [cytosol] -> citrulline [cytosol] + glutamine [extracellular]
   Genes: SLC7A9 and SLC7A6 and SLC3A1
   Evidence: PMID 14770309, 14770310

833. MAR05841
   citrulline [cytosol] + glutamine [extracellular] + Na+ [extracellular] -> citrulline [extracellular] + glutamine [cytosol] + Na+ [cytosol]
   Genes: SLC7A6
   Evidence: PMID 14770309, 14770310

834. MAR05974
   citrulline [extracellular] + serine [cytosol] -> citrulline [cytosol] + serine [extracellular]
   Genes: SLC7A9 and SLC7A6 and SLC3A1
   Evidence: PMID 14770309, 14770310

835. MAR05846
   citrulline [cytosol] + Na+ [extracellular] + serine [extracellular] -> citrulline [extracellular] + Na+ [cytosol] + serine [cytosol]
   Genes: SLC7A6
   Evidence: PMID 14770309, 14770310

836. MAR05975
   citrulline [extracellular] + methionine [cytosol] -> citrulline [cytosol] + methionine [extracellular]
   Genes: SLC7A9 and SLC7A6 and SLC3A1
   Evidence: PMID 14770309, 14770310

837. MAR05851
   citrulline [cytosol] + methionine [extracellular] + Na+ [extracellular] -> citrulline [extracellular] + methionine [cytosol] + Na+ [cytosol]
   Genes: SLC7A6
   Evidence: PMID 14770309, 14770310

838. MAR05976
   citrulline [extracellular] + tryptophan [cytosol] -> citrulline [cytosol] + tryptophan [extracellular]
   Genes: SLC7A9 and SLC7A6 and SLC3A1
   Evidence: PMID 14770309, 14770310

839. MAR05856
   citrulline [cytosol] + Na+ [extracellular] + tryptophan [extracellular] -> citrulline [extracellular] + Na+ [cytosol] + tryptophan [cytosol]
   Genes: SLC7A6
   Evidence: PMID 14770309, 14770310

840. MAR05977
   citrulline [extracellular] + phenylalanine [cytosol] -> citrulline [cytosol] + phenylalanine [extracellular]
   Genes: SLC7A9 and SLC7A6 and SLC3A1
   Evidence: PMID 14770309, 14770310

841. MAR05861
   citrulline [cytosol] + Na+ [extracellular] + phenylalanine [extracellular] -> citrulline [extracellular] + Na+ [cytosol] + phenylalanine [cytosol]
   Genes: SLC7A6
   Evidence: PMID 14770309, 14770310

842. MAR05978
   citrulline [extracellular] + tyrosine [cytosol] -> citrulline [cytosol] + tyrosine [extracellular]
   Genes: SLC7A9 and SLC7A6 and SLC3A1
   Evidence: PMID 14770309, 14770310

843. MAR05866
   citrulline [cytosol] + Na+ [extracellular] + tyrosine [extracellular] -> citrulline [extracellular] + Na+ [cytosol] + tyrosine [cytosol]
   Genes: SLC7A6
   Evidence: PMID 14770309, 14770310

844. MAR05979
   citrulline [extracellular] + cysteine [cytosol] -> citrulline [cytosol] + cysteine [extracellular]
   Genes: SLC7A9 and SLC7A6 and SLC3A1
   Evidence: PMID 14770309, 14770310

845. MAR05871
   citrulline [cytosol] + cysteine [extracellular] + Na+ [extracellular] -> citrulline [extracellular] + cysteine [cytosol] + Na+ [cytosol]
   Genes: SLC7A6
   Evidence: PMID 14770309, 14770310

846. MAR05980
   citrulline [extracellular] + leucine [cytosol] -> citrulline [cytosol] + leucine [extracellular]
   Genes: SLC7A9 and SLC7A6 and SLC3A1
   Evidence: PMID 14770309, 14770310

847. MAR05876
   citrulline [cytosol] + leucine [extracellular] + Na+ [extracellular] -> citrulline [extracellular] + leucine [cytosol] + Na+ [cytosol]
   Genes: SLC7A6
   Evidence: PMID 14770309, 14770310

848. MAR05981
   citrulline [extracellular] + proline [cytosol] -> citrulline [cytosol] + proline [extracellular]
   Genes: SLC7A9 and SLC7A6 and SLC3A1
   Evidence: PMID 14770309, 14770310

849. MAR05881
   citrulline [cytosol] + Na+ [extracellular] + proline [extracellular] -> citrulline [extracellular] + Na+ [cytosol] + proline [cytosol]
   Genes: SLC7A6
   Evidence: PMID 14770309, 14770310

850. MAR05983
   citrulline [extracellular] + valine [cytosol] -> citrulline [cytosol] + valine [extracellular]
   Genes: SLC7A9 and SLC7A6 and SLC3A1
   Evidence: PMID 14770309, 14770310

851. MAR05891
   citrulline [cytosol] + Na+ [extracellular] + valine [extracellular] -> citrulline [extracellular] + Na+ [cytosol] + valine [cytosol]
   Genes: SLC7A6
   Evidence: PMID 14770309, 14770310

852. MAR05984
   citrulline [extracellular] + threonine [cytosol] -> citrulline [cytosol] + threonine [extracellular]
   Genes: SLC7A9 and SLC7A6 and SLC3A1
   Evidence: PMID 14770309, 14770310

853. MAR05896
   citrulline [cytosol] + Na+ [extracellular] + threonine [extracellular] -> citrulline [extracellular] + Na+ [cytosol] + threonine [cytosol]
   Genes: SLC7A6
   Evidence: PMID 14770309, 14770310

854. MAR05985
   citrulline [extracellular] + homoserine [cytosol] -> citrulline [cytosol] + homoserine [extracellular]
   Genes: SLC7A9 and SLC7A6 and SLC3A1
   Evidence: PMID 14770309, 14770310

855. MAR05901
   citrulline [cytosol] + homoserine [extracellular] + Na+ [extracellular] -> citrulline [extracellular] + homoserine [cytosol] + Na+ [cytosol]
   Genes: SLC7A6
   Evidence: PMID 14770309, 14770310

856. MAR05986
   citrulline [extracellular] + isoleucine [cytosol] -> citrulline [cytosol] + isoleucine [extracellular]
   Genes: SLC7A9 and SLC7A6 and SLC3A1
   Evidence: PMID 14770309, 14770310

857. MAR05906
   citrulline [cytosol] + isoleucine [extracellular] + Na+ [extracellular] -> citrulline [extracellular] + isoleucine [cytosol] + Na+ [cytosol]
   Genes: SLC7A6
   Evidence: PMID 14770309, 14770310

858. MAR05092
   isoleucine [cytosol] -> isoleucine [extracellular]
   Genes: (SLC7A8 and SLC3A2) or SLC7A2 or SLC7A5 or SLC36A1 or SLC7A1 or SLC43A1 or SLC7A7 or SLC7A3 or SLC43A2
   Evidence: PMID 12930836, 16288981, 911815, 10049700, 10574970, 11389679, 11557028, 11564694, 12824232, 14574404 Closed in the default model.

859. MAR05316
   isoleucine [extracellular] + Na+ [extracellular] -> isoleucine [cytosol] + Na+ [cytosol]
   Genes: SLC6A15 or SLC6A19 or SLC6A14
   Evidence: PMID 12930836, 17322374 Closed in the default model.

860. MAR05472
   glycine [cytosol] + isoleucine [extracellular] <-> glycine [extracellular] + isoleucine [cytosol]
   Genes: SLC7A5
   Evidence: PMID 14770309, 14770310

861. MAR05320
   glycine [extracellular] + Na+ [extracellular] -> glycine [cytosol] + Na+ [cytosol]
   Genes: SLC38A1 or SLC38A2 or SLC38A4 or SLC6A19 or SLC6A14
   Evidence: PMID 12845534, 10823827, 11452978, 15632147 Closed in the default model.

862. MAR05460
   glycine [cytosol] + serine [extracellular] <-> glycine [extracellular] + serine [cytosol]
   Genes: SLC7A5 or SLC7A10 or SLC3A2
   Evidence: PMID 14770309, 14770310

863. MAR05462
   glycine [cytosol] + tryptophan [extracellular] <-> glycine [extracellular] + tryptophan [cytosol]
   Genes: SLC7A5
   Evidence: PMID 14770309, 14770310

864. MAR05463
   glycine [cytosol] + phenylalanine [extracellular] <-> glycine [extracellular] + phenylalanine [cytosol]
   Genes: SLC7A5
   Evidence: PMID 14770309, 14770310

865. MAR05464
   glycine [cytosol] + tyrosine [extracellular] <-> glycine [extracellular] + tyrosine [cytosol]
   Genes: SLC7A5
   Evidence: PMID 14770309, 14770310

866. MAR05466
   glycine [cytosol] + leucine [extracellular] <-> glycine [extracellular] + leucine [cytosol]
   Genes: SLC7A5
   Evidence: PMID 14770309, 14770310

867. MAR05467
   glycine [cytosol] + proline [extracellular] <-> glycine [extracellular] + proline [cytosol]
   Genes: SLC7A5
   Evidence: PMID 14770309, 14770310

868. MAR05469
   glycine [cytosol] + valine [extracellular] <-> glycine [extracellular] + valine [cytosol]
   Genes: SLC7A5
   Evidence: PMID 14770309, 14770310

869. MAR05470
   glycine [cytosol] + threonine [extracellular] <-> glycine [extracellular] + threonine [cytosol]
   Genes: SLC7A5 or SLC7A10 or SLC3A2
   Evidence: PMID 14770309, 14770310

870. MAR05471
   glycine [cytosol] + homoserine [extracellular] <-> glycine [extracellular] + homoserine [cytosol]
   Genes: SLC7A5
   Evidence: PMID 14770309, 14770310

871. MAR05588
   glutamine [cytosol] + glycine [extracellular] + Na+ [extracellular] -> glutamine [extracellular] + glycine [cytosol] + Na+ [cytosol]
   Genes: SLC7A6 or SLC7A5
   Evidence: PMID 14770309, 14770310

872. MAR05493
   glutamine [cytosol] + leucine [extracellular] <-> glutamine [extracellular] + leucine [cytosol]
   Genes: SLC7A5
   Evidence: PMID 14770309, 14770310

873. MAR05494
   glutamine [cytosol] + proline [extracellular] <-> glutamine [extracellular] + proline [cytosol]
   Genes: SLC7A5
   Evidence: PMID 14770309, 14770310

874. MAR05496
   glutamine [cytosol] + valine [extracellular] <-> glutamine [extracellular] + valine [cytosol]
   Genes: SLC7A5
   Evidence: PMID 14770309, 14770310

875. MAR05497
   glutamine [cytosol] + threonine [extracellular] <-> glutamine [extracellular] + threonine [cytosol]
   Genes: SLC7A5 or SLC7A10 or SLC3A2
   Evidence: PMID 14770309, 14770310

876. MAR05498
   glutamine [cytosol] + homoserine [extracellular] <-> glutamine [extracellular] + homoserine [cytosol]
   Genes: SLC7A5
   Evidence: PMID 14770309, 14770310

877. MAR05499
   glutamine [cytosol] + isoleucine [extracellular] <-> glutamine [extracellular] + isoleucine [cytosol]
   Genes: SLC7A5
   Evidence: PMID 14770309, 14770310

878. MAR05617
   glutamine [extracellular] + glycine [cytosol] + Na+ [extracellular] -> glutamine [cytosol] + glycine [extracellular] + Na+ [cytosol]
   Genes: SLC7A6 or SLC7A5
   Evidence: PMID 14770309, 14770310

879. MAR05634
   glutamine [cytosol] + Na+ [extracellular] + serine [extracellular] -> glutamine [extracellular] + Na+ [cytosol] + serine [cytosol]
   Genes: SLC7A6 or SLC1A5
   Evidence: PMID 14770309, 14770310

880. MAR05619
   glutamine [extracellular] + Na+ [extracellular] + serine [cytosol] -> glutamine [cytosol] + Na+ [cytosol] + serine [extracellular]
   Genes: SLC7A6 or SLC1A5
   Evidence: PMID 14770309, 14770310

881. MAR05649
   glutamine [cytosol] + methionine [extracellular] + Na+ [extracellular] -> glutamine [extracellular] + methionine [cytosol] + Na+ [cytosol]
   Genes: SLC7A6 or SLC7A5
   Evidence: PMID 14770309, 14770310

882. MAR05620
   glutamine [extracellular] + methionine [cytosol] + Na+ [extracellular] -> glutamine [cytosol] + methionine [extracellular] + Na+ [cytosol]
   Genes: SLC7A6 or SLC7A5
   Evidence: PMID 14770309, 14770310

883. MAR05664
   glutamine [cytosol] + Na+ [extracellular] + tryptophan [extracellular] -> glutamine [extracellular] + Na+ [cytosol] + tryptophan [cytosol]
   Genes: SLC7A6 or SLC7A5
   Evidence: PMID 14770309, 14770310

884. MAR05621
   glutamine [extracellular] + Na+ [extracellular] + tryptophan [cytosol] -> glutamine [cytosol] + Na+ [cytosol] + tryptophan [extracellular]
   Genes: SLC7A6 or SLC7A5
   Evidence: PMID 14770309, 14770310

885. MAR05679
   glutamine [cytosol] + Na+ [extracellular] + phenylalanine [extracellular] -> glutamine [extracellular] + Na+ [cytosol] + phenylalanine [cytosol]
   Genes: SLC7A6
   Evidence: PMID 14770309, 14770310

886. MAR05622
   glutamine [extracellular] + Na+ [extracellular] + phenylalanine [cytosol] -> glutamine [cytosol] + Na+ [cytosol] + phenylalanine [extracellular]
   Genes: SLC7A6 or SLC7A5
   Evidence: PMID 14770309, 14770310

887. MAR05694
   glutamine [cytosol] + Na+ [extracellular] + tyrosine [extracellular] -> glutamine [extracellular] + Na+ [cytosol] + tyrosine [cytosol]
   Genes: SLC7A6
   Evidence: PMID 14770309, 14770310

888. MAR05623
   glutamine [extracellular] + Na+ [extracellular] + tyrosine [cytosol] -> glutamine [cytosol] + Na+ [cytosol] + tyrosine [extracellular]
   Genes: SLC7A6 or SLC7A5
   Evidence: PMID 14770309, 14770310

889. MAR05709
   cysteine [extracellular] + glutamine [cytosol] + Na+ [extracellular] -> cysteine [cytosol] + glutamine [extracellular] + Na+ [cytosol]
   Genes: SLC7A6 or SLC1A5 or SLC1A4
   Evidence: PMID 14770309, 14770310 Closed in the default model.

890. MAR05553
   cysteine [cytosol] + valine [extracellular] <-> cysteine [extracellular] + valine [cytosol]
   Genes: SLC7A5
   Evidence: PMID 14770309, 14770310

891. MAR05554
   cysteine [cytosol] + threonine [extracellular] <-> cysteine [extracellular] + threonine [cytosol]
   Genes: SLC7A5
   Evidence: PMID 14770309, 14770310

892. MAR05555
   cysteine [cytosol] + homoserine [extracellular] <-> cysteine [extracellular] + homoserine [cytosol]
   Genes: SLC7A5
   Evidence: PMID 14770309, 14770310

893. MAR05556
   cysteine [cytosol] + isoleucine [extracellular] <-> cysteine [extracellular] + isoleucine [cytosol]
   Genes: SLC7A5
   Evidence: PMID 14770309, 14770310

894. MAR05707
   cysteine [extracellular] + glycine [cytosol] + Na+ [extracellular] -> cysteine [cytosol] + glycine [extracellular] + Na+ [cytosol]
   Genes: SLC7A6
   Evidence: PMID 14770309, 14770310

895. MAR05594
   cysteine [cytosol] + glycine [extracellular] + Na+ [extracellular] -> cysteine [extracellular] + glycine [cytosol] + Na+ [cytosol]
   Genes: SLC7A6 or SLC7A5
   Evidence: PMID 14770309, 14770310

896. MAR05710
   cysteine [extracellular] + Na+ [extracellular] + serine [cytosol] -> cysteine [cytosol] + Na+ [cytosol] + serine [extracellular]
   Genes: SLC7A6 or SLC1A5 or SLC1A4
   Evidence: PMID 14770309, 14770310 Closed in the default model.

897. MAR05624
   cysteine [cytosol] + glutamine [extracellular] + Na+ [extracellular] -> cysteine [extracellular] + glutamine [cytosol] + Na+ [cytosol]
   Genes: SLC7A6 or SLC1A5
   Evidence: PMID 14770309, 14770310

898. MAR05711
   cysteine [extracellular] + methionine [cytosol] + Na+ [extracellular] -> cysteine [cytosol] + methionine [extracellular] + Na+ [cytosol]
   Genes: SLC7A6
   Evidence: PMID 14770309, 14770310

899. MAR05639
   cysteine [cytosol] + Na+ [extracellular] + serine [extracellular] -> cysteine [extracellular] + Na+ [cytosol] + serine [cytosol]
   Genes: SLC7A6 or SLC1A5 or SLC1A4
   Evidence: PMID 14770309, 14770310 Closed in the default model.

900. MAR05712
   cysteine [extracellular] + Na+ [extracellular] + tryptophan [cytosol] -> cysteine [cytosol] + Na+ [cytosol] + tryptophan [extracellular]
   Genes: SLC7A6
   Evidence: PMID 14770309, 14770310

901. MAR05654
   cysteine [cytosol] + methionine [extracellular] + Na+ [extracellular] -> cysteine [extracellular] + methionine [cytosol] + Na+ [cytosol]
   Genes: SLC7A6 or SLC7A5
   Evidence: PMID 14770309, 14770310

902. MAR05713
   cysteine [extracellular] + Na+ [extracellular] + phenylalanine [cytosol] -> cysteine [cytosol] + Na+ [cytosol] + phenylalanine [extracellular]
   Genes: SLC7A6
   Evidence: PMID 14770309, 14770310

903. MAR05669
   cysteine [cytosol] + Na+ [extracellular] + tryptophan [extracellular] -> cysteine [extracellular] + Na+ [cytosol] + tryptophan [cytosol]
   Genes: SLC7A6 or SLC7A5
   Evidence: PMID 14770309, 14770310

904. MAR05714
   cysteine [extracellular] + Na+ [extracellular] + tyrosine [cytosol] -> cysteine [cytosol] + Na+ [cytosol] + tyrosine [extracellular]
   Genes: SLC7A6
   Evidence: PMID 14770309, 14770310

905. MAR05684
   cysteine [cytosol] + Na+ [extracellular] + phenylalanine [extracellular] -> cysteine [extracellular] + Na+ [cytosol] + phenylalanine [cytosol]
   Genes: SLC7A6
   Evidence: PMID 14770309, 14770310

906. MAR05715
   cysteine [extracellular] + leucine [cytosol] + Na+ [extracellular] -> cysteine [cytosol] + leucine [extracellular] + Na+ [cytosol]
   Genes: SLC7A6
   Evidence: PMID 14770309, 14770310

907. MAR05699
   cysteine [cytosol] + Na+ [extracellular] + tyrosine [extracellular] -> cysteine [extracellular] + Na+ [cytosol] + tyrosine [cytosol]
   Genes: SLC7A6
   Evidence: PMID 14770309, 14770310

908. MAR05716
   cysteine [extracellular] + Na+ [extracellular] + proline [cytosol] -> cysteine [cytosol] + Na+ [cytosol] + proline [extracellular]
   Genes: SLC7A6
   Evidence: PMID 14770309, 14770310

909. MAR05730
   cysteine [cytosol] + leucine [extracellular] + Na+ [extracellular] -> cysteine [extracellular] + leucine [cytosol] + Na+ [cytosol]
   Genes: SLC7A6
   Evidence: PMID 14770309, 14770310

910. MAR05718
   cysteine [extracellular] + Na+ [extracellular] + valine [cytosol] -> cysteine [cytosol] + Na+ [cytosol] + valine [extracellular]
   Genes: SLC7A6
   Evidence: PMID 14770309, 14770310

911. MAR05745
   cysteine [cytosol] + Na+ [extracellular] + proline [extracellular] -> cysteine [extracellular] + Na+ [cytosol] + proline [cytosol]
   Genes: SLC7A6
   Evidence: PMID 14770309, 14770310

912. MAR05719
   cysteine [extracellular] + Na+ [extracellular] + threonine [cytosol] -> cysteine [cytosol] + Na+ [cytosol] + threonine [extracellular]
   Genes: SLC7A6 or SLC1A5 or SLC1A4 or SLC7A11
   Evidence: PMID 14770309, 14770310 Closed in the default model.

913. MAR05775
   cysteine [cytosol] + Na+ [extracellular] + valine [extracellular] -> cysteine [extracellular] + Na+ [cytosol] + valine [cytosol]
   Genes: SLC7A6
   Evidence: PMID 14770309, 14770310

914. MAR05720
   cysteine [extracellular] + homoserine [cytosol] + Na+ [extracellular] -> cysteine [cytosol] + homoserine [extracellular] + Na+ [cytosol]
   Genes: SLC7A6
   Evidence: PMID 14770309, 14770310

915. MAR05790
   cysteine [cytosol] + Na+ [extracellular] + threonine [extracellular] -> cysteine [extracellular] + Na+ [cytosol] + threonine [cytosol]
   Genes: SLC7A6 or SLC1A5 or SLC1A4
   Evidence: PMID 14770309, 14770310 Closed in the default model.

916. MAR05721
   cysteine [extracellular] + isoleucine [cytosol] + Na+ [extracellular] -> cysteine [cytosol] + isoleucine [extracellular] + Na+ [cytosol]
   Genes: SLC7A6
   Evidence: PMID 14770309, 14770310

917. MAR05805
   cysteine [cytosol] + homoserine [extracellular] + Na+ [extracellular] -> cysteine [extracellular] + homoserine [cytosol] + Na+ [cytosol]
   Genes: SLC7A6
   Evidence: PMID 14770309, 14770310

918. MAR05867
   cysteine [extracellular] + lysine [cytosol] + Na+ [extracellular] -> cysteine [cytosol] + lysine [extracellular] + Na+ [cytosol]
   Genes: SLC7A6
   Evidence: PMID 14770309, 14770310

919. MAR05820
   cysteine [cytosol] + isoleucine [extracellular] + Na+ [extracellular] -> cysteine [extracellular] + isoleucine [cytosol] + Na+ [cytosol]
   Genes: SLC7A6
   Evidence: PMID 14770309, 14770310

920. MAR05869
   cysteine [extracellular] + Na+ [extracellular] + ornithine [cytosol] -> cysteine [cytosol] + Na+ [cytosol] + ornithine [extracellular]
   Genes: SLC7A6
   Evidence: PMID 14770309, 14770310

921. MAR05915
   cysteine [cytosol] + lysine [extracellular] -> cysteine [extracellular] + lysine [cytosol]
   Genes: SLC7A9 and SLC7A6 and SLC3A1
   Evidence: PMID 14770309, 14770310

922. MAR05870
   cysteine [extracellular] + histidine [cytosol] + Na+ [extracellular] -> cysteine [cytosol] + histidine [extracellular] + Na+ [cytosol]
   Genes: SLC7A6
   Evidence: PMID 14770309, 14770310

923. MAR05947
   cysteine [cytosol] + ornithine [extracellular] -> cysteine [extracellular] + ornithine [cytosol]
   Genes: SLC7A9 and SLC7A6 and SLC3A1
   Evidence: PMID 14770309, 14770310

924. MAR06377
   cysteine [extracellular] + Na+ [extracellular] -> cysteine [cytosol] + Na+ [cytosol]
   Genes: SLC6A15 or SLC1A5 or SLC1A4 or SLC38A4 or SLC6A19 or SLC6A14
   Evidence: PMID 12845534, 10823827, 11452978, 15632147 Closed in the default model.

925. MAR05963
   cysteine [cytosol] + histidine [extracellular] -> cysteine [extracellular] + histidine [cytosol]
   Genes: SLC7A9 and SLC7A6 and SLC3A1
   Evidence: PMID 14770309, 14770310

926. MAR09599
   chloride [extracellular] + cysteine [extracellular] + 2 Na+ [extracellular] -> chloride [cytosol] + cysteine [cytosol] + 2 Na+ [cytosol]
   Genes: SLC6A9 or SLC6A14 Closed in the default model.

927. MAR05121
   cysteine [cytosol] -> cysteine [mitochondria]
   Evidence: PMID 911815, 12930836, 16288981

928. Transport of L-Cysteine with Symport of Sodium And Antiport of Proton by Snat5 Transporter (MAR06887)
   cysteine [extracellular] + H+ [cytosol] + Na+ [extracellular] <-> cysteine [cytosol] + H+ [extracellular] + Na+ [cytosol]
   Genes: SLC38A5
   Evidence: PMID 12845534, 4652039, 18195088

929. Cysteine Transport by B0At3 (MAR09876)
   chloride [extracellular] + cysteine [extracellular] + Na+ [extracellular] -> chloride [cytosol] + cysteine [cytosol] + Na+ [cytosol]
   Genes: CLTRN and SLC6A18 Closed in the default model.

930. MAR05070
   histidine [cytosol] -> histidine [extracellular]
   Genes: (SLC7A8 and SLC3A2) or SLC7A2 or SLC7A5 or SLC36A1 or SLC7A1 or SLC43A1 or SLC7A7 or SLC7A3 or SLC43A2
   Evidence: PMID 14770310, 11004451, 15465786, 16082501, 17466261, 7718542, 10049700, 10072483, 10391915, 10574970, 11311135, 11389679, 11557028, 11564694, 11742812, 11827462, 12117417, 12824232, 14574404, 7690540, 9751058, 9759917, 12883891, 16288981, 1904693, 4424190, 6432599, 9868191 Closed in the default model.

931. MAR05333
   histidine [extracellular] + Na+ [extracellular] -> histidine [cytosol] + Na+ [cytosol]
   Genes: SLC38A2 or SLC38A4 or SLC6A14
   Evidence: PMID 10823827, 12845534 Closed in the default model.

932. MAR05580
   histidine [cytosol] + lysine [extracellular] <-> histidine [extracellular] + lysine [cytosol]
   Genes: SLC7A6 or SLC7A5
   Evidence: PMID 14770309, 14770310

933. MAR05335
   H+ [cytosol] + histidine [extracellular] + 2 Na+ [extracellular] -> H+ [extracellular] + histidine [cytosol] + 2 Na+ [cytosol]
   Genes: SLC38A3 Closed in the default model.

934. MAR05585
   histidine [cytosol] + ornithine [extracellular] <-> histidine [extracellular] + ornithine [cytosol]
   Genes: SLC7A6 or SLC7A5
   Evidence: PMID 14770309, 14770310

935. MAR05955
   glycine [cytosol] + histidine [extracellular] -> glycine [extracellular] + histidine [cytosol]
   Genes: SLC7A9 and SLC7A6 and SLC3A1
   Evidence: PMID 14770309, 14770310

936. MAR05589
   glycine [extracellular] + Na+ [extracellular] + serine [cytosol] -> glycine [cytosol] + Na+ [cytosol] + serine [extracellular]
   Genes: SLC7A6 or SLC7A5
   Evidence: PMID 14770309, 14770310

937. MAR05632
   glycine [cytosol] + Na+ [extracellular] + serine [extracellular] -> glycine [extracellular] + Na+ [cytosol] + serine [cytosol]
   Genes: SLC7A6 or SLC7A5
   Evidence: PMID 14770309, 14770310

938. MAR05590
   glycine [extracellular] + methionine [cytosol] + Na+ [extracellular] -> glycine [cytosol] + methionine [extracellular] + Na+ [cytosol]
   Genes: SLC7A6 or SLC7A5
   Evidence: PMID 14770309, 14770310

939. MAR05647
   glycine [cytosol] + methionine [extracellular] + Na+ [extracellular] -> glycine [extracellular] + methionine [cytosol] + Na+ [cytosol]
   Genes: SLC7A6 or SLC7A5
   Evidence: PMID 14770309, 14770310

940. MAR05591
   glycine [extracellular] + Na+ [extracellular] + tryptophan [cytosol] -> glycine [cytosol] + Na+ [cytosol] + tryptophan [extracellular]
   Genes: SLC7A6 or SLC7A5
   Evidence: PMID 14770309, 14770310

941. MAR05662
   glycine [cytosol] + Na+ [extracellular] + tryptophan [extracellular] -> glycine [extracellular] + Na+ [cytosol] + tryptophan [cytosol]
   Genes: SLC7A6 or SLC7A5
   Evidence: PMID 14770309, 14770310

942. MAR05592
   glycine [extracellular] + Na+ [extracellular] + phenylalanine [cytosol] -> glycine [cytosol] + Na+ [cytosol] + phenylalanine [extracellular]
   Genes: SLC7A6 or SLC7A5
   Evidence: PMID 14770309, 14770310

943. MAR05677
   glycine [cytosol] + Na+ [extracellular] + phenylalanine [extracellular] -> glycine [extracellular] + Na+ [cytosol] + phenylalanine [cytosol]
   Genes: SLC7A6
   Evidence: PMID 14770309, 14770310

944. MAR05593
   glycine [extracellular] + Na+ [extracellular] + tyrosine [cytosol] -> glycine [cytosol] + Na+ [cytosol] + tyrosine [extracellular]
   Genes: SLC7A6 or SLC7A5
   Evidence: PMID 14770309, 14770310

945. MAR05692
   glycine [cytosol] + Na+ [extracellular] + tyrosine [extracellular] -> glycine [extracellular] + Na+ [cytosol] + tyrosine [cytosol]
   Genes: SLC7A6
   Evidence: PMID 14770309, 14770310

946. MAR05595
   glycine [extracellular] + leucine [cytosol] + Na+ [extracellular] -> glycine [cytosol] + leucine [extracellular] + Na+ [cytosol]
   Genes: SLC7A6 or SLC7A5
   Evidence: PMID 14770309, 14770310

947. MAR05722
   glycine [cytosol] + leucine [extracellular] + Na+ [extracellular] -> glycine [extracellular] + leucine [cytosol] + Na+ [cytosol]
   Genes: SLC7A6
   Evidence: PMID 14770309, 14770310

948. MAR05596
   glycine [extracellular] + Na+ [extracellular] + proline [cytosol] -> glycine [cytosol] + Na+ [cytosol] + proline [extracellular]
   Genes: SLC7A6 or SLC7A5
   Evidence: PMID 14770309, 14770310

949. MAR05737
   glycine [cytosol] + Na+ [extracellular] + proline [extracellular] -> glycine [extracellular] + Na+ [cytosol] + proline [cytosol]
   Genes: SLC7A6
   Evidence: PMID 14770309, 14770310

950. MAR05598
   glycine [extracellular] + Na+ [extracellular] + valine [cytosol] -> glycine [cytosol] + Na+ [cytosol] + valine [extracellular]
   Genes: SLC7A6 or SLC7A5
   Evidence: PMID 14770309, 14770310

951. MAR05767
   glycine [cytosol] + Na+ [extracellular] + valine [extracellular] -> glycine [extracellular] + Na+ [cytosol] + valine [cytosol]
   Genes: SLC7A6
   Evidence: PMID 14770309, 14770310

952. MAR05599
   glycine [extracellular] + Na+ [extracellular] + threonine [cytosol] -> glycine [cytosol] + Na+ [cytosol] + threonine [extracellular]
   Genes: SLC7A6 or SLC7A5
   Evidence: PMID 14770309, 14770310

953. MAR05782
   glycine [cytosol] + Na+ [extracellular] + threonine [extracellular] -> glycine [extracellular] + Na+ [cytosol] + threonine [cytosol]
   Genes: SLC7A6
   Evidence: PMID 14770309, 14770310

954. MAR05600
   glycine [extracellular] + homoserine [cytosol] + Na+ [extracellular] -> glycine [cytosol] + homoserine [extracellular] + Na+ [cytosol]
   Genes: SLC7A6 or SLC7A5
   Evidence: PMID 14770309, 14770310

955. MAR05797
   glycine [cytosol] + homoserine [extracellular] + Na+ [extracellular] -> glycine [extracellular] + homoserine [cytosol] + Na+ [cytosol]
   Genes: SLC7A6
   Evidence: PMID 14770309, 14770310

956. MAR05601
   glycine [extracellular] + isoleucine [cytosol] + Na+ [extracellular] -> glycine [cytosol] + isoleucine [extracellular] + Na+ [cytosol]
   Genes: SLC7A6 or SLC7A5
   Evidence: PMID 14770309, 14770310

957. MAR05812
   glycine [cytosol] + isoleucine [extracellular] + Na+ [extracellular] -> glycine [extracellular] + isoleucine [cytosol] + Na+ [cytosol]
   Genes: SLC7A6
   Evidence: PMID 14770309, 14770310

958. MAR05827
   glycine [extracellular] + lysine [cytosol] + Na+ [extracellular] -> glycine [cytosol] + lysine [extracellular] + Na+ [cytosol]
   Genes: SLC7A6
   Evidence: PMID 14770309, 14770310

959. MAR05907
   glycine [cytosol] + lysine [extracellular] -> glycine [extracellular] + lysine [cytosol]
   Genes: SLC7A9 and SLC7A6 and SLC3A1
   Evidence: PMID 14770309, 14770310

960. MAR05829
   glycine [extracellular] + Na+ [extracellular] + ornithine [cytosol] -> glycine [cytosol] + Na+ [cytosol] + ornithine [extracellular]
   Genes: SLC7A6
   Evidence: PMID 14770309, 14770310

961. MAR05939
   glycine [cytosol] + ornithine [extracellular] -> glycine [extracellular] + ornithine [cytosol]
   Genes: SLC7A9 and SLC7A6 and SLC3A1
   Evidence: PMID 14770309, 14770310

962. MAR05830
   glycine [extracellular] + histidine [cytosol] + Na+ [extracellular] -> glycine [cytosol] + histidine [extracellular] + Na+ [cytosol]
   Genes: SLC7A6
   Evidence: PMID 14770309, 14770310

963. MAR07644
   D-alanine [cytosol] + glycine [extracellular] <-> D-alanine [extracellular] + glycine [cytosol]
   Genes: SLC7A10 and SLC3A2

964. MAR07645
   D-alanine [extracellular] + H+ [extracellular] -> D-alanine [cytosol] + H+ [cytosol]
   Genes: SLC36A1 Closed in the default model.

965. MAR07643
   D-alanine [cytosol] + glutamine [extracellular] -> D-alanine [extracellular] + glutamine [cytosol]
   Genes: SLC7A10 and SLC3A2 Closed in the default model.

966. MAR09190
   D-alanine [extracellular] -> D-alanine [cytosol]
   Genes: SLC7A10 and SLC3A2 Closed in the default model.

967. MAR07646
   D-alanine [cytosol] -> D-alanine [peroxisome]
   Genes: SLC36A1 Closed in the default model.

968. MAR05724
   glutamine [cytosol] + leucine [extracellular] + Na+ [extracellular] -> glutamine [extracellular] + leucine [cytosol] + Na+ [cytosol]
   Genes: SLC7A6
   Evidence: PMID 14770309, 14770310

969. MAR05625
   glutamine [extracellular] + leucine [cytosol] + Na+ [extracellular] -> glutamine [cytosol] + leucine [extracellular] + Na+ [cytosol]
   Genes: SLC7A6 or SLC7A5
   Evidence: PMID 14770309, 14770310

970. MAR05739
   glutamine [cytosol] + Na+ [extracellular] + proline [extracellular] -> glutamine [extracellular] + Na+ [cytosol] + proline [cytosol]
   Genes: SLC7A6
   Evidence: PMID 14770309, 14770310

971. MAR05626
   glutamine [extracellular] + Na+ [extracellular] + proline [cytosol] -> glutamine [cytosol] + Na+ [cytosol] + proline [extracellular]
   Genes: SLC7A6 or SLC7A5
   Evidence: PMID 14770309, 14770310

972. MAR05769
   glutamine [cytosol] + Na+ [extracellular] + valine [extracellular] -> glutamine [extracellular] + Na+ [cytosol] + valine [cytosol]
   Genes: SLC7A6
   Evidence: PMID 14770309, 14770310

973. MAR05628
   glutamine [extracellular] + Na+ [extracellular] + valine [cytosol] -> glutamine [cytosol] + Na+ [cytosol] + valine [extracellular]
   Genes: SLC7A6 or SLC7A5
   Evidence: PMID 14770309, 14770310

974. MAR05784
   glutamine [cytosol] + Na+ [extracellular] + threonine [extracellular] -> glutamine [extracellular] + Na+ [cytosol] + threonine [cytosol]
   Genes: SLC7A6 or SLC1A5
   Evidence: PMID 14770309, 14770310

975. MAR05629
   glutamine [extracellular] + Na+ [extracellular] + threonine [cytosol] -> glutamine [cytosol] + Na+ [cytosol] + threonine [extracellular]
   Genes: SLC7A6 or SLC1A5
   Evidence: PMID 14770309, 14770310

976. MAR05799
   glutamine [cytosol] + homoserine [extracellular] + Na+ [extracellular] -> glutamine [extracellular] + homoserine [cytosol] + Na+ [cytosol]
   Genes: SLC7A6
   Evidence: PMID 14770309, 14770310

977. MAR05630
   glutamine [extracellular] + homoserine [cytosol] + Na+ [extracellular] -> glutamine [cytosol] + homoserine [extracellular] + Na+ [cytosol]
   Genes: SLC7A6 or SLC7A5
   Evidence: PMID 14770309, 14770310

978. MAR05814
   glutamine [cytosol] + isoleucine [extracellular] + Na+ [extracellular] -> glutamine [extracellular] + isoleucine [cytosol] + Na+ [cytosol]
   Genes: SLC7A6
   Evidence: PMID 14770309, 14770310

979. MAR05631
   glutamine [extracellular] + isoleucine [cytosol] + Na+ [extracellular] -> glutamine [cytosol] + isoleucine [extracellular] + Na+ [cytosol]
   Genes: SLC7A6 or SLC7A5
   Evidence: PMID 14770309, 14770310

980. MAR05909
   glutamine [cytosol] + lysine [extracellular] -> glutamine [extracellular] + lysine [cytosol]
   Genes: SLC7A9 and SLC7A6 and SLC3A1
   Evidence: PMID 14770309, 14770310

981. MAR05837
   glutamine [extracellular] + lysine [cytosol] + Na+ [extracellular] -> glutamine [cytosol] + lysine [extracellular] + Na+ [cytosol]
   Genes: SLC7A6
   Evidence: PMID 14770309, 14770310

982. MAR05941
   glutamine [cytosol] + ornithine [extracellular] -> glutamine [extracellular] + ornithine [cytosol]
   Genes: SLC7A9 and SLC7A6 and SLC3A1
   Evidence: PMID 14770309, 14770310

983. MAR05839
   glutamine [extracellular] + Na+ [extracellular] + ornithine [cytosol] -> glutamine [cytosol] + Na+ [cytosol] + ornithine [extracellular]
   Genes: SLC7A6
   Evidence: PMID 14770309, 14770310

984. MAR05957
   glutamine [cytosol] + histidine [extracellular] -> glutamine [extracellular] + histidine [cytosol]
   Genes: SLC7A9 and SLC7A6 and SLC3A1
   Evidence: PMID 14770309, 14770310

985. MAR05840
   glutamine [extracellular] + histidine [cytosol] + Na+ [extracellular] -> glutamine [cytosol] + histidine [extracellular] + Na+ [cytosol]
   Genes: SLC7A6
   Evidence: PMID 14770309, 14770310

986. MAR05101
   glutamine [cytosol] + H+ [inner mitochondria] -> glutamine [mitochondria] + H+ [mitochondria]
   Evidence: PMID 11004451, 2015813 Closed in the default model.

987. MAR05102
   glutamine [mitochondria] + H+ [inner mitochondria] -> glutamine [cytosol] + H+ [mitochondria] Closed in the default model.

988. L-Glutamine Transport via Electroneutral Transporter (MAR01381)
   glutamine [cytosol] -> glutamine [mitochondria]

989. MAR05958
   histidine [extracellular] + serine [cytosol] -> histidine [cytosol] + serine [extracellular]
   Genes: SLC7A9 and SLC7A6 and SLC3A1
   Evidence: PMID 14770309, 14770310

990. MAR05845
   histidine [cytosol] + Na+ [extracellular] + serine [extracellular] -> histidine [extracellular] + Na+ [cytosol] + serine [cytosol]
   Genes: SLC7A6
   Evidence: PMID 14770309, 14770310

991. MAR05959
   histidine [extracellular] + methionine [cytosol] -> histidine [cytosol] + methionine [extracellular]
   Genes: SLC7A9 and SLC7A6 and SLC3A1
   Evidence: PMID 14770309, 14770310

992. MAR05850
   histidine [cytosol] + methionine [extracellular] + Na+ [extracellular] -> histidine [extracellular] + methionine [cytosol] + Na+ [cytosol]
   Genes: SLC7A6
   Evidence: PMID 14770309, 14770310

993. MAR05960
   histidine [extracellular] + tryptophan [cytosol] -> histidine [cytosol] + tryptophan [extracellular]
   Genes: SLC7A9 and SLC7A6 and SLC3A1
   Evidence: PMID 14770309, 14770310

994. MAR05855
   histidine [cytosol] + Na+ [extracellular] + tryptophan [extracellular] -> histidine [extracellular] + Na+ [cytosol] + tryptophan [cytosol]
   Genes: SLC7A6
   Evidence: PMID 14770309, 14770310

995. MAR05961
   histidine [extracellular] + phenylalanine [cytosol] -> histidine [cytosol] + phenylalanine [extracellular]
   Genes: SLC7A9 and SLC7A6 and SLC3A1
   Evidence: PMID 14770309, 14770310

996. MAR05860
   histidine [cytosol] + Na+ [extracellular] + phenylalanine [extracellular] -> histidine [extracellular] + Na+ [cytosol] + phenylalanine [cytosol]
   Genes: SLC7A6
   Evidence: PMID 14770309, 14770310

997. MAR05962
   histidine [extracellular] + tyrosine [cytosol] -> histidine [cytosol] + tyrosine [extracellular]
   Genes: SLC7A9 and SLC7A6 and SLC3A1
   Evidence: PMID 14770309, 14770310

998. MAR05865
   histidine [cytosol] + Na+ [extracellular] + tyrosine [extracellular] -> histidine [extracellular] + Na+ [cytosol] + tyrosine [cytosol]
   Genes: SLC7A6
   Evidence: PMID 14770309, 14770310